Zeatin biosynthesis in Corynebacterium pseudotuberculosis P54B96
Subsystem of Path2Models BMID000000141004, a genome-scale metabolic model of Corynebacterium pseudotuberculosis P54B96. It holds 1 reaction and 1 gene.
The model assigns no subsystems; reactions are grouped by the KEGG pathway of their KEGG reaction, so a group may be only a fragment of its pathway. Arrows are two-way because the pipeline did not curate directions.

reaction | equation | compartment | EC | gene rule | PMID
delta2-isopentenyl-diphosphate:tRNA isopentenyltransferase | Dimethylallyl diphosphate + polynucleotide <=> diphosphate(3-) + tRNA containing 6-isopentenyladenosine | intracellular | 2.5.1.75, 2.5.1.8 | CpP54B96_1265 | -